B_fragilis_NCTC9343 (cumbof/muODE): S-methyl-5-thio-alpha-D-ribose 1-phosphate degradation II
Organism: an organism or community that the file does not name
3 reactions and 5 genes.

reaction | equation | compartment | EC | gene rule | PMID
rxn00453_c0: O-acetyl-L-homoserine:methanethiol 3-amino-3-carboxypropyltransferase | MTTL + O-Acetyl-L-homoserine => H+ + L-Methionine + Acetate | cytosol | 2.5.1.49 | NC_003228_3_1265 or NC_003228_3_3286 or NC_003228_3_869 | -
rxn00952_c0: O-acetyl-L-homoserine:hydrogen sulfide S-(3-amino-3-carboxypropyl)transferase | O-Acetyl-L-homoserine + H2S => Homocysteine + Acetate | cytosol | 2.5.1.49 | NC_003228_3_1265 or NC_003228_3_3286 or NC_003228_3_869 | -
rxn05733_c0: O3-acetyl-L-serine:thiosulfate 2-amino-2-carboxyethyltransferase (reducing, L-cysteine-forming) | O-Acetyl-L-serine + H2S2O3 + trdrd => H+ + Acetate + L-Cysteine + trdox + Sulfite | cytosol | 2.5.1.49 | NC_003228_3_1265 or NC_003228_3_3188 or NC_003228_3_3286 or NC_003228_3_4288 or NC_003228_3_869 | -